Metabolic pathways - Aminobacter niigataensis (part 1 of 9)
KEGG pathway anj01100
Organism: Aminobacter niigataensis (Prokaryotes > Bacteria > Alphaproteobacteria > Aminobacter)
Genes are placed on KEGG's reference pathway by orthology. The organism may not use every step.
Class: Pathway map

Fatty acid biosynthesis, elongation (module M00083, complete in this genome)
1. Acetyl-[acyl-carrier protein] + Malonyl-[acyl-carrier protein] <=> Acetoacetyl-[acp]. Acetyl-[acyl-carrier protein] + Malonyl-[acyl-carrier protein] <=> Acetoacetyl-[acp] + CO2 + Acyl-carrier protein (R04355, EC 2.3.1.179, 2.3.1.41). Catalysed by 3-oxoacyl-[acyl-carrier-protein] synthase I: fabB (AMD1_0014), AMD1_3436; 3-oxoacyl-[acyl-carrier-protein] synthase II: fabF (AMD1_2965), fabF (AMD1_2966), fabF (AMD1_4229).
2. Acetoacetyl-[acp] <=> (3R)-3-Hydroxybutanoyl-[acyl-carrier protein]. (3R)-3-Hydroxybutanoyl-[acyl-carrier protein] + NADP+ <=> Acetoacetyl-[acp] + NADPH + H+ (R04533, EC 1.1.1.100). Catalysed by 3-oxoacyl-[acyl-carrier protein] reductase: fabG (AMD1_3218), fabG (AMD1_4231), tsaC (AMD1_4694).
3. (3R)-3-Hydroxybutanoyl-[acyl-carrier protein] <=> But-2-enoyl-[acyl-carrier protein]. (3R)-3-Hydroxybutanoyl-[acyl-carrier protein] <=> But-2-enoyl-[acyl-carrier protein] + H2O (R04428, EC 4.2.1.59). Catalysed by 3-hydroxyacyl-[acyl-carrier protein] dehydratase / trans-2-decenoyl-[acyl-carrier protein] isomerase: fabA (AMD1_0013); 3-hydroxyacyl-[acyl-carrier-protein] dehydratase: fabZ (AMD1_3291).
4. But-2-enoyl-[acyl-carrier protein] <=> Butyryl-[acp]. Butyryl-[acp] + NAD+ <=> But-2-enoyl-[acyl-carrier protein] + NADH + H+ (R04429, EC 1.3.1.9). Catalysed by enoyl-[acyl-carrier protein] reductase I: fabI (AMD1_0015), fabI (AMD1_4550). Alternatively: Butyryl-[acp] + NADP+ <=> But-2-enoyl-[acyl-carrier protein] + NADPH + H+ (R04430, EC 1.3.1.10). Catalysed by enoyl-[acyl-carrier protein] reductase I: fabI.
5. Butyryl-[acp] + Malonyl-[acyl-carrier protein] <=> 3-Oxohexanoyl-[acp]. Butyryl-[acp] + Malonyl-[acyl-carrier protein] <=> 3-Oxohexanoyl-[acp] + CO2 + Acyl-carrier protein (R04952, EC 2.3.1.179, 2.3.1.41). Catalysed by 3-oxoacyl-[acyl-carrier-protein] synthase I: fabB, AMD1_3436; 3-oxoacyl-[acyl-carrier-protein] synthase II: fabF.
6. 3-Oxohexanoyl-[acp] <=> (3R)-3-Hydroxyhexanoyl-[acyl-carrier protein]. (3R)-3-Hydroxyhexanoyl-[acyl-carrier protein] + NADP+ <=> 3-Oxohexanoyl-[acp] + NADPH + H+ (R04953, EC 1.1.1.100). Catalysed by 3-oxoacyl-[acyl-carrier protein] reductase: fabG, tsaC.
7. (3R)-3-Hydroxyhexanoyl-[acyl-carrier protein] <=> trans-Hex-2-enoyl-[acp]. (3R)-3-Hydroxyhexanoyl-[acyl-carrier protein] <=> trans-Hex-2-enoyl-[acp] + H2O (R04954, EC 4.2.1.59). Catalysed by 3-hydroxyacyl-[acyl-carrier protein] dehydratase / trans-2-decenoyl-[acyl-carrier protein] isomerase: fabA; 3-hydroxyacyl-[acyl-carrier-protein] dehydratase: fabZ.
8. trans-Hex-2-enoyl-[acp] <=> Hexanoyl-[acp]. Hexanoyl-[acp] + NAD+ <=> trans-Hex-2-enoyl-[acp] + NADH + H+ (R04955, EC 1.3.1.9). Catalysed by enoyl-[acyl-carrier protein] reductase I: fabI. Alternatively: Hexanoyl-[acp] + NADP+ <=> trans-Hex-2-enoyl-[acp] + NADPH + H+ (R04956, EC 1.3.1.10). Catalysed by enoyl-[acyl-carrier protein] reductase I: fabI.
9. Hexanoyl-[acp] + Malonyl-[acyl-carrier protein] <=> 3-Oxooctanoyl-[acp]. Hexanoyl-[acp] + Malonyl-[acyl-carrier protein] <=> 3-Oxooctanoyl-[acp] + CO2 + Acyl-carrier protein (R04957, EC 2.3.1.179, 2.3.1.41). Catalysed by 3-oxoacyl-[acyl-carrier-protein] synthase I: fabB, AMD1_3436; 3-oxoacyl-[acyl-carrier-protein] synthase II: fabF.
10. 3-Oxooctanoyl-[acp] <=> (3R)-3-Hydroxyoctanoyl-[acyl-carrier protein]. (3R)-3-Hydroxyoctanoyl-[acyl-carrier protein] + NADP+ <=> 3-Oxooctanoyl-[acp] + NADPH + H+ (R04536, EC 1.1.1.100). Catalysed by 3-oxoacyl-[acyl-carrier protein] reductase: fabG, tsaC.
11. (3R)-3-Hydroxyoctanoyl-[acyl-carrier protein] <=> trans-Oct-2-enoyl-[acp]. (3R)-3-Hydroxyoctanoyl-[acyl-carrier protein] <=> trans-Oct-2-enoyl-[acp] + H2O (R04537, EC 4.2.1.59). Catalysed by 3-hydroxyacyl-[acyl-carrier protein] dehydratase / trans-2-decenoyl-[acyl-carrier protein] isomerase: fabA; 3-hydroxyacyl-[acyl-carrier-protein] dehydratase: fabZ.
12. trans-Oct-2-enoyl-[acp] <=> Octanoyl-[acp]. Octanoyl-[acp] + NAD+ <=> trans-Oct-2-enoyl-[acp] + NADH + H+ (R04958, EC 1.3.1.9). Catalysed by enoyl-[acyl-carrier protein] reductase I: fabI. Alternatively: Octanoyl-[acp] + NADP+ <=> trans-Oct-2-enoyl-[acp] + NADPH + H+ (R04959, EC 1.3.1.10). Catalysed by enoyl-[acyl-carrier protein] reductase I: fabI.
13. Octanoyl-[acp] + Malonyl-[acyl-carrier protein] <=> 3-Oxodecanoyl-[acp]. Octanoyl-[acp] + Malonyl-[acyl-carrier protein] <=> 3-Oxodecanoyl-[acp] + CO2 + Acyl-carrier protein (R04960, EC 2.3.1.179, 2.3.1.41). Catalysed by 3-oxoacyl-[acyl-carrier-protein] synthase I: fabB, AMD1_3436; 3-oxoacyl-[acyl-carrier-protein] synthase II: fabF.
14. 3-Oxodecanoyl-[acp] <=> (3R)-3-Hydroxydecanoyl-[acyl-carrier protein]. (3R)-3-Hydroxydecanoyl-[acyl-carrier protein] + NADP+ <=> 3-Oxodecanoyl-[acp] + NADPH (R04534, EC 1.1.1.100). Catalysed by 3-oxoacyl-[acyl-carrier protein] reductase: fabG, tsaC.
15. (3R)-3-Hydroxydecanoyl-[acyl-carrier protein] <=> trans-Dec-2-enoyl-[acp]. (3R)-3-Hydroxydecanoyl-[acyl-carrier protein] <=> trans-Dec-2-enoyl-[acp] + H2O (R04535, EC 4.2.1.59). Catalysed by 3-hydroxyacyl-[acyl-carrier protein] dehydratase / trans-2-decenoyl-[acyl-carrier protein] isomerase: fabA; 3-hydroxyacyl-[acyl-carrier-protein] dehydratase: fabZ.
16. trans-Dec-2-enoyl-[acp] <=> Decanoyl-[acp]. Decanoyl-[acp] + NAD+ <=> trans-Dec-2-enoyl-[acp] + NADH + H+ (R04961, EC 1.3.1.9). Catalysed by enoyl-[acyl-carrier protein] reductase I: fabI. Alternatively: Decanoyl-[acp] + NADP+ <=> trans-Dec-2-enoyl-[acp] + NADPH + H+ (R04962, EC 1.3.1.10). Catalysed by enoyl-[acyl-carrier protein] reductase I: fabI.
17. Decanoyl-[acp] + Malonyl-[acyl-carrier protein] <=> 3-Oxododecanoyl-[acp]. Decanoyl-[acp] + Malonyl-[acyl-carrier protein] <=> 3-Oxododecanoyl-[acp] + CO2 + Acyl-carrier protein (R04963, EC 2.3.1.179, 2.3.1.41). Catalysed by 3-oxoacyl-[acyl-carrier-protein] synthase I: fabB, AMD1_3436; 3-oxoacyl-[acyl-carrier-protein] synthase II: fabF.
18. 3-Oxododecanoyl-[acp] <=> (3R)-3-Hydroxydodecanoyl-[acyl-carrier protein]. (3R)-3-Hydroxydodecanoyl-[acyl-carrier protein] + NADP+ <=> 3-Oxododecanoyl-[acp] + NADPH + H+ (R04964, EC 1.1.1.100). Catalysed by 3-oxoacyl-[acyl-carrier protein] reductase: fabG, tsaC.
19. (3R)-3-Hydroxydodecanoyl-[acyl-carrier protein] <=> trans-Dodec-2-enoyl-[acp]. (3R)-3-Hydroxydodecanoyl-[acyl-carrier protein] <=> trans-Dodec-2-enoyl-[acp] + H2O (R04965, EC 4.2.1.59). Catalysed by 3-hydroxyacyl-[acyl-carrier protein] dehydratase / trans-2-decenoyl-[acyl-carrier protein] isomerase: fabA; 3-hydroxyacyl-[acyl-carrier-protein] dehydratase: fabZ.
20. trans-Dodec-2-enoyl-[acp] <=> Dodecanoyl-[acyl-carrier protein]. Dodecanoyl-[acyl-carrier protein] + NAD+ <=> trans-Dodec-2-enoyl-[acp] + NADH + H+ (R04724, EC 1.3.1.9). Catalysed by enoyl-[acyl-carrier protein] reductase I: fabI. Alternatively: Dodecanoyl-[acyl-carrier protein] + NADP+ <=> trans-Dodec-2-enoyl-[acp] + NADPH + H+ (R04725, EC 1.3.1.10). Catalysed by enoyl-[acyl-carrier protein] reductase I: fabI.
21. Dodecanoyl-[acyl-carrier protein] + Malonyl-[acyl-carrier protein] <=> 3-Oxotetradecanoyl-[acp]. Dodecanoyl-[acyl-carrier protein] + Malonyl-[acyl-carrier protein] <=> 3-Oxotetradecanoyl-[acp] + CO2 + Acyl-carrier protein (R04726, EC 2.3.1.179, 2.3.1.41). Catalysed by 3-oxoacyl-[acyl-carrier-protein] synthase I: fabB, AMD1_3436; 3-oxoacyl-[acyl-carrier-protein] synthase II: fabF.
22. 3-Oxotetradecanoyl-[acp] <=> (3R)-3-Hydroxytetradecanoyl-[acyl-carrier protein]. (3R)-3-Hydroxytetradecanoyl-[acyl-carrier protein] + NADP+ <=> 3-Oxotetradecanoyl-[acp] + NADPH + H+ (R04566, EC 1.1.1.100). Catalysed by 3-oxoacyl-[acyl-carrier protein] reductase: fabG, tsaC.
23. (3R)-3-Hydroxytetradecanoyl-[acyl-carrier protein] <=> trans-Tetradec-2-enoyl-[acp]. (3R)-3-Hydroxytetradecanoyl-[acyl-carrier protein] <=> trans-Tetradec-2-enoyl-[acp] + H2O (R04568, EC 4.2.1.59). Catalysed by 3-hydroxyacyl-[acyl-carrier protein] dehydratase / trans-2-decenoyl-[acyl-carrier protein] isomerase: fabA; 3-hydroxyacyl-[acyl-carrier-protein] dehydratase: fabZ.
24. trans-Tetradec-2-enoyl-[acp] <=> Tetradecanoyl-[acp]. Tetradecanoyl-[acp] + NAD+ <=> trans-Tetradec-2-enoyl-[acp] + NADH + H+ (R04966, EC 1.3.1.9). Catalysed by enoyl-[acyl-carrier protein] reductase I: fabI. Alternatively: Tetradecanoyl-[acp] + NADP+ <=> trans-Tetradec-2-enoyl-[acp] + NADPH + H+ (R04967, EC 1.3.1.10). Catalysed by enoyl-[acyl-carrier protein] reductase I: fabI.
25. Tetradecanoyl-[acp] + Malonyl-[acyl-carrier protein] <=> 3-Oxohexadecanoyl-[acp]. Tetradecanoyl-[acp] + Malonyl-[acyl-carrier protein] <=> 3-Oxohexadecanoyl-[acp] + CO2 + Acyl-carrier protein (R04968, EC 2.3.1.179, 2.3.1.41). Catalysed by 3-oxoacyl-[acyl-carrier-protein] synthase I: fabB, AMD1_3436; 3-oxoacyl-[acyl-carrier-protein] synthase II: fabF.
26. 3-Oxohexadecanoyl-[acp] <=> (3R)-3-Hydroxypalmitoyl-[acyl-carrier protein]. (3R)-3-Hydroxypalmitoyl-[acyl-carrier protein] + NADP+ <=> 3-Oxohexadecanoyl-[acp] + NADPH + H+ (R04543, EC 1.1.1.100). Catalysed by 3-oxoacyl-[acyl-carrier protein] reductase: fabG, tsaC.
27. (3R)-3-Hydroxypalmitoyl-[acyl-carrier protein] <=> trans-Hexadec-2-enoyl-[acp]. (3R)-3-Hydroxypalmitoyl-[acyl-carrier protein] <=> trans-Hexadec-2-enoyl-[acp] + H2O (R04544, EC 4.2.1.59). Catalysed by 3-hydroxyacyl-[acyl-carrier protein] dehydratase / trans-2-decenoyl-[acyl-carrier protein] isomerase: fabA; 3-hydroxyacyl-[acyl-carrier-protein] dehydratase: fabZ.
28. trans-Hexadec-2-enoyl-[acp] <=> Hexadecanoyl-[acp]. Hexadecanoyl-[acp] + NAD+ <=> trans-Hexadec-2-enoyl-[acp] + NADH + H+ (R04969, EC 1.3.1.9). Catalysed by enoyl-[acyl-carrier protein] reductase I: fabI. Alternatively: Hexadecanoyl-[acp] + NADP+ <=> trans-Hexadec-2-enoyl-[acp] + NADPH + H+ (R04970, EC 1.3.1.10). Catalysed by enoyl-[acyl-carrier protein] reductase I: fabI.

Pentose phosphate pathway (Pentose phosphate cycle) (module M00004, complete in this genome)
1. beta-D-Glucose 6-phosphate <=> D-Glucono-1,5-lactone 6-phosphate. beta-D-Glucose 6-phosphate + NADP+ <=> D-Glucono-1,5-lactone 6-phosphate + NADPH + H+ (R02736, EC 1.1.1.363, 1.1.1.49). Catalysed by glucose-6-phosphate 1-dehydrogenase: zwf (AMD1_4695). Alternatively: beta-D-Glucose 6-phosphate + NAD+ <=> D-Glucono-1,5-lactone 6-phosphate + NADH + H+ (R10907, EC 1.1.1.363). Catalysed by glucose-6-phosphate 1-dehydrogenase: zwf.
2. D-Glucono-1,5-lactone 6-phosphate <=> 6-Phospho-D-gluconate. D-Glucono-1,5-lactone 6-phosphate + H2O <=> 6-Phospho-D-gluconate (R02035, EC 3.1.1.31). Catalysed by 6-phosphogluconolactonase: pgl (AMD1_4696).
3. 6-Phospho-D-gluconate <=> D-Ribulose 5-phosphate. 6-Phospho-D-gluconate + NADP+ <=> D-Ribulose 5-phosphate + CO2 + NADPH + H+ (R01528, EC 1.1.1.44). Catalysed by 6-phosphogluconate dehydrogenase: gndA (AMD1_0278). Alternatively: 6-Phospho-D-gluconate + NAD+ <=> D-Ribulose 5-phosphate + CO2 + NADH + H+ (R10221, EC 1.1.1.343). Catalysed by 6-phosphogluconate dehydrogenase: gndA.
4. D-Ribulose 5-phosphate <=> D-Xylulose 5-phosphate (R01529, EC 5.1.3.1). Catalysed by ribulose-phosphate 3-epimerase: rpe (AMD1_0368).
5. From the product of step 3: D-Ribulose 5-phosphate <=> D-Ribose 5-phosphate. D-Ribose 5-phosphate <=> D-Ribulose 5-phosphate (R01056, EC 5.3.1.6). Catalysed by ribose 5-phosphate isomerase A: rpiA (AMD1_3194).
6. D-Ribose 5-phosphate + D-Xylulose 5-phosphate <=> Sedoheptulose 7-phosphate + D-Glyceraldehyde 3-phosphate. Sedoheptulose 7-phosphate + D-Glyceraldehyde 3-phosphate <=> D-Ribose 5-phosphate + D-Xylulose 5-phosphate (R01641, EC 2.2.1.1). Catalysed by transketolase: tktA (AMD1_1521).
7. Sedoheptulose 7-phosphate + D-Glyceraldehyde 3-phosphate <=> D-Erythrose 4-phosphate + D-Fructose 6-phosphate (R08575, EC 2.2.1.2). Catalysed by transaldolase: tal (AMD1_1237).
8. D-Erythrose 4-phosphate + D-Xylulose 5-phosphate <=> D-Fructose 6-phosphate + D-Glyceraldehyde 3-phosphate. D-Fructose 6-phosphate + D-Glyceraldehyde 3-phosphate <=> D-Erythrose 4-phosphate + D-Xylulose 5-phosphate (R01067, EC 2.2.1.1). Catalysed by transketolase: tktA.
9. D-Fructose 6-phosphate <=> alpha-D-Glucose 6-phosphate. alpha-D-Glucose 6-phosphate <=> D-Fructose 6-phosphate (R13199, EC 5.3.1.9). Catalysed by glucose-6-phosphate isomerase: pgi (AMD1_5037).
10. alpha-D-Glucose 6-phosphate <=> beta-D-Glucose 6-phosphate (R02739, EC 5.3.1.9). Catalysed by glucose-6-phosphate isomerase: pgi.

Citrate cycle (TCA cycle, Krebs cycle) (module M00009, complete in this genome)
1. Acetyl-CoA + Oxaloacetate <=> Citrate. Citrate + CoA <=> Acetyl-CoA + H2O + Oxaloacetate (R00351, EC 2.3.3.1). Catalysed by citrate synthase: gltA (AMD1_3295), AMD1_4012.
2. Citrate <=> Isocitrate. Citrate <=> cis-Aconitate + H2O (R01325, EC 4.2.1.3). Catalysed by aconitate hydratase A / 2-methylisocitrate dehydratase: acnA (AMD1_1054), acnA (AMD1_1758). Then: Isocitrate <=> cis-Aconitate + H2O (R01900, EC 4.2.1.3). Catalysed by aconitate hydratase A / 2-methylisocitrate dehydratase: acnA. Alternatively: Citrate <=> Isocitrate (R01324, EC 4.2.1.3). Catalysed by aconitate hydratase A / 2-methylisocitrate dehydratase: acnA.
3. Isocitrate <=> 2-Oxoglutarate. Isocitrate + NADP+ <=> Oxalosuccinate + NADPH + H+ (R01899, EC 1.1.1.42). Catalysed by isocitrate dehydrogenase: icd (AMD1_3872). Then: Oxalosuccinate <=> 2-Oxoglutarate + CO2 (R00268, EC 1.1.1.42). Catalysed by isocitrate dehydrogenase: icd. Alternatively: Isocitrate + NADP+ <=> 2-Oxoglutarate + CO2 + NADPH + H+ (R00267, EC 1.1.1.42). Catalysed by isocitrate dehydrogenase: icd.
4. 2-Oxoglutarate + Enzyme N6-(lipoyl)lysine => [Dihydrolipoyllysine-residue succinyltransferase] S-succinyldihydrolipoyllysine. 2-Oxoglutarate + Thiamin diphosphate <=> 3-Carboxy-1-hydroxypropyl-ThPP + CO2 (R00621, EC 1.2.4.2). Catalysed by 2-oxoglutarate dehydrogenase E1 component: sucA (AMD1_1059). Then: 3-Carboxy-1-hydroxypropyl-ThPP + Enzyme N6-(lipoyl)lysine <=> [Dihydrolipoyllysine-residue succinyltransferase] S-succinyldihydrolipoyllysine + Thiamin diphosphate (R03316, EC 1.2.4.2). Catalysed by 2-oxoglutarate dehydrogenase E1 component: sucA. Alternatively: 2-Oxoglutarate + Enzyme N6-(lipoyl)lysine <=> [Dihydrolipoyllysine-residue succinyltransferase] S-succinyldihydrolipoyllysine + CO2 (R01700, EC 1.2.4.2). Catalysed by 2-oxoglutarate dehydrogenase E1 component: sucA.
5. [Dihydrolipoyllysine-residue succinyltransferase] S-succinyldihydrolipoyllysine => Succinyl-CoA + Enzyme N6-(dihydrolipoyl)lysine. Succinyl-CoA + Enzyme N6-(dihydrolipoyl)lysine <=> CoA + [Dihydrolipoyllysine-residue succinyltransferase] S-succinyldihydrolipoyllysine (R02570, EC 2.3.1.61). Catalysed by 2-oxoglutarate dehydrogenase E2 component (dihydrolipoamide succinyltransferase): sucB (AMD1_1060).
6. Enzyme N6-(dihydrolipoyl)lysine <=> Enzyme N6-(lipoyl)lysine. Enzyme N6-(dihydrolipoyl)lysine + NAD+ <=> Enzyme N6-(lipoyl)lysine + NADH + H+ (R07618, EC 1.8.1.4). Catalysed by dihydrolipoyl dehydrogenase: lpd (AMD1_0538), lpd (AMD1_1068), lpd (AMD1_1651), lpdA (AMD1_3321).
7. Succinyl-CoA <=> Succinate. ATP + Succinate + CoA <=> ADP + Orthophosphate + Succinyl-CoA (R00405, EC 6.2.1.5). Catalysed by succinyl-CoA synthetase alpha subunit: sucD (AMD1_1058); succinyl-CoA synthetase beta subunit: sucC (AMD1_1057).
8. Succinate <=> Fumarate. Quinone + Succinate <=> Hydroquinone + Fumarate (R02164, EC 1.3.5.1). Catalysed by succinate dehydrogenase flavoprotein subunit: sdhA (AMD1_1087); succinate dehydrogenase iron-sulfur subunit: sdhB (AMD1_1089); succinate dehydrogenase cytochrome b subunit: sdhC (AMD1_1085); succinate dehydrogenase membrane anchor subunit: AMD1_1086.
9. Fumarate <=> (S)-Malate. (S)-Malate <=> Fumarate + H2O (R01082, EC 4.2.1.2). Catalysed by fumarate hydratase, class II: fumC (AMD1_4157).
10. (S)-Malate <=> Oxaloacetate. (S)-Malate + NAD+ <=> Oxaloacetate + NADH + H+ (R00342, EC 1.1.1.37). Catalysed by malate dehydrogenase: mdh (AMD1_1056).

Valine/isoleucine biosynthesis, pyruvate => valine / 2-oxobutanoate => isoleucine (module M00019, complete in this genome)
1. Pyruvate <=> (S)-2-Acetolactate. (S)-2-Acetolactate + CO2 <=> 2 Pyruvate (R00226, EC 2.2.1.6). Catalysed by acetolactate synthase I/II/III large subunit: aruI (AMD1_0708), ilvG (AMD1_2660), ilvI (AMD1_2771); acetolactate synthase I/III small subunit: ilvH (AMD1_2772).
2. (S)-2-Acetolactate <=> 3-Hydroxy-3-methyl-2-oxobutanoic acid (R05071, EC 1.1.1.86). Catalysed by ketol-acid reductoisomerase: ilvC (AMD1_2789).
3. 3-Hydroxy-3-methyl-2-oxobutanoic acid => (R)-2,3-Dihydroxy-3-methylbutanoate. (R)-2,3-Dihydroxy-3-methylbutanoate + NADP+ <=> 3-Hydroxy-3-methyl-2-oxobutanoic acid + NADPH + H+ (R04440, EC 1.1.1.86). Catalysed by ketol-acid reductoisomerase: ilvC.
* Alternative to steps 2-3: (S)-2-Acetolactate => (R)-2,3-Dihydroxy-3-methylbutanoate. (R)-2,3-Dihydroxy-3-methylbutanoate + NADP+ <=> (S)-2-Acetolactate + NADPH + H+ (R04439, EC 1.1.1.86). Catalysed by ketol-acid reductoisomerase: ilvC.
4. (R)-2,3-Dihydroxy-3-methylbutanoate <=> 3-Methyl-2-oxobutanoic acid. (R)-2,3-Dihydroxy-3-methylbutanoate <=> 3-Methyl-2-oxobutanoic acid + H2O (R04441, EC 4.2.1.9). Catalysed by dihydroxy-acid dehydratase: ilvD (AMD1_0448).
5. 3-Methyl-2-oxobutanoic acid <=> L-Valine. L-Valine + 2-Oxoglutarate <=> 3-Methyl-2-oxobutanoic acid + L-Glutamate (R01214, EC 2.6.1.42). Catalysed by branched-chain amino acid aminotransferase: ilvE (AMD1_1830), ilvE (AMD1_2340), AMD1_4420.
6. New starting compound: 2-Oxobutanoate <=> (S)-2-Aceto-2-hydroxybutanoate. Pyruvate + 2-Oxobutanoate <=> (S)-2-Aceto-2-hydroxybutanoate + CO2 (R08648, EC 2.2.1.6). Catalysed by acetolactate synthase I/II/III large subunit: aruI, ilvG, ilvI; acetolactate synthase I/III small subunit: ilvH.
7. (S)-2-Aceto-2-hydroxybutanoate <=> (R)-3-Hydroxy-3-methyl-2-oxopentanoate (R05069, EC 1.1.1.86). Catalysed by ketol-acid reductoisomerase: ilvC.
8. (R)-3-Hydroxy-3-methyl-2-oxopentanoate => (R)-2,3-Dihydroxy-3-methylpentanoate. (R)-2,3-Dihydroxy-3-methylpentanoate + NADP+ <=> (R)-3-Hydroxy-3-methyl-2-oxopentanoate + NADPH + H+ (R05068, EC 1.1.1.86). Catalysed by ketol-acid reductoisomerase: ilvC.
9. (R)-2,3-Dihydroxy-3-methylpentanoate <=> (S)-3-Methyl-2-oxopentanoic acid. (R)-2,3-Dihydroxy-3-methylpentanoate <=> (S)-3-Methyl-2-oxopentanoic acid + H2O (R05070, EC 4.2.1.9). Catalysed by dihydroxy-acid dehydratase: ilvD.
10. (S)-3-Methyl-2-oxopentanoic acid <=> L-Isoleucine. L-Isoleucine + 2-Oxoglutarate <=> (S)-3-Methyl-2-oxopentanoic acid + L-Glutamate (R02199, EC 2.6.1.42). Catalysed by branched-chain amino acid aminotransferase: ilvE, AMD1_4420.

De novo purine biosynthesis, PRPP + glutamine => IMP (module M00048, complete in this genome)
1. 5-Phospho-alpha-D-ribose 1-diphosphate + L-Glutamine <=> 5-Phosphoribosylamine. 5-Phosphoribosylamine + Diphosphate + L-Glutamate <=> L-Glutamine + 5-Phospho-alpha-D-ribose 1-diphosphate + H2O (R01072, EC 2.4.2.14). Catalysed by amidophosphoribosyltransferase: purF (AMD1_4246).
2. 5-Phosphoribosylamine <=> 5'-Phosphoribosylglycinamide. ATP + 5-Phosphoribosylamine + Glycine <=> ADP + Orthophosphate + 5'-Phosphoribosylglycinamide (R04144, EC 6.3.4.13). Catalysed by phosphoribosylamine---glycine ligase: purD (AMD1_4558).
3. 5'-Phosphoribosylglycinamide <=> 5'-Phosphoribosyl-N-formylglycinamide. 10-Formyltetrahydrofolate + 5'-Phosphoribosylglycinamide <=> Tetrahydrofolate + 5'-Phosphoribosyl-N-formylglycinamide (R04325, EC 2.1.2.2). Catalysed by phosphoribosylglycinamide formyltransferase 1: purN (AMD1_4194).
4. 5'-Phosphoribosyl-N-formylglycinamide <=> 2-(Formamido)-N1-(5'-phosphoribosyl)acetamidine. ATP + 5'-Phosphoribosyl-N-formylglycinamide + L-Glutamine + H2O <=> ADP + Orthophosphate + 2-(Formamido)-N1-(5'-phosphoribosyl)acetamidine + L-Glutamate (R04463, EC 6.3.5.3). Catalysed by phosphoribosylformylglycinamidine synthase subunit PurS: purS (AMD1_2997); phosphoribosylformylglycinamidine synthase subunit PurQ / glutaminase: purQ (AMD1_2995); phosphoribosylformylglycinamidine synthase subunit PurL: purL (AMD1_2992).
5. 2-(Formamido)-N1-(5'-phosphoribosyl)acetamidine <=> Aminoimidazole ribotide. ATP + 2-(Formamido)-N1-(5'-phosphoribosyl)acetamidine <=> ADP + Orthophosphate + Aminoimidazole ribotide (R04208, EC 6.3.3.1). Catalysed by phosphoribosylformylglycinamidine cyclo-ligase: purM (AMD1_4193).
6. Aminoimidazole ribotide <=> 5-Carboxyamino-1-(5-phospho-D-ribosyl)imidazole. ATP + Aminoimidazole ribotide + HCO3- <=> ADP + Orthophosphate + 5-Carboxyamino-1-(5-phospho-D-ribosyl)imidazole (R07404, EC 6.3.4.18). Catalysed by 5-(carboxyamino)imidazole ribonucleotide synthase: purK (AMD1_1466).
7. 5-Carboxyamino-1-(5-phospho-D-ribosyl)imidazole <=> 1-(5-Phospho-D-ribosyl)-5-amino-4-imidazolecarboxylate (R07405, EC 5.4.99.18). Catalysed by 5-(carboxyamino)imidazole ribonucleotide mutase: purE (AMD1_1467).
8. 1-(5-Phospho-D-ribosyl)-5-amino-4-imidazolecarboxylate <=> 1-(5'-Phosphoribosyl)-5-amino-4-(N-succinocarboxamide)-imidazole. ATP + 1-(5-Phospho-D-ribosyl)-5-amino-4-imidazolecarboxylate + L-Aspartate <=> ADP + Orthophosphate + 1-(5'-Phosphoribosyl)-5-amino-4-(N-succinocarboxamide)-imidazole (R04591, EC 6.3.2.6). Catalysed by phosphoribosylaminoimidazole-succinocarboxamide synthase: purC (AMD1_2998).
9. 1-(5'-Phosphoribosyl)-5-amino-4-(N-succinocarboxamide)-imidazole <=> 1-(5'-Phosphoribosyl)-5-amino-4-imidazolecarboxamide. 1-(5'-Phosphoribosyl)-5-amino-4-(N-succinocarboxamide)-imidazole <=> Fumarate + 1-(5'-Phosphoribosyl)-5-amino-4-imidazolecarboxamide (R04559, EC 4.3.2.2). Catalysed by adenylosuccinate lyase: purB (AMD1_3864).
10. 1-(5'-Phosphoribosyl)-5-amino-4-imidazolecarboxamide <=> 1-(5'-Phosphoribosyl)-5-formamido-4-imidazolecarboxamide. 10-Formyltetrahydrofolate + 1-(5'-Phosphoribosyl)-5-amino-4-imidazolecarboxamide <=> Tetrahydrofolate + 1-(5'-Phosphoribosyl)-5-formamido-4-imidazolecarboxamide (R04560, EC 2.1.2.3). Catalysed by phosphoribosylaminoimidazolecarboxamide formyltransferase / IMP cyclohydrolase: purH (AMD1_1220).
11. 1-(5'-Phosphoribosyl)-5-formamido-4-imidazolecarboxamide <=> IMP. IMP + H2O <=> 1-(5'-Phosphoribosyl)-5-formamido-4-imidazolecarboxamide (R01127, EC 3.5.4.10). Catalysed by phosphoribosylaminoimidazolecarboxamide formyltransferase / IMP cyclohydrolase: purH.

Histidine biosynthesis, PRPP => histidine (module M00026, complete in this genome)
1. 5-Phospho-alpha-D-ribose 1-diphosphate <=> 1-(5-Phospho-D-ribosyl)-ATP. 1-(5-Phospho-D-ribosyl)-ATP + Diphosphate <=> ATP + 5-Phospho-alpha-D-ribose 1-diphosphate (R01071, EC 2.4.2.17). Catalysed by ATP phosphoribosyltransferase: hisG (AMD1_4640); ATP phosphoribosyltransferase regulatory subunit: hisZ (AMD1_4641).
2. 1-(5-Phospho-D-ribosyl)-ATP <=> Phosphoribosyl-AMP. 1-(5-Phospho-D-ribosyl)-ATP + H2O <=> Phosphoribosyl-AMP + Diphosphate (R04035, EC 3.6.1.31). Catalysed by phosphoribosyl-ATP pyrophosphohydrolase: hisE (AMD1_0805).
3. Phosphoribosyl-AMP <=> 5-(5-Phospho-D-ribosylaminoformimino)-1-(5-phosphoribosyl)-imidazole-4-carboxamide. Phosphoribosyl-AMP + H2O <=> 5-(5-Phospho-D-ribosylaminoformimino)-1-(5-phosphoribosyl)-imidazole-4-carboxamide (R04037, EC 3.5.4.19). Catalysed by phosphoribosyl-AMP cyclohydrolase: hisI (AMD1_3637).
4. 5-(5-Phospho-D-ribosylaminoformimino)-1-(5-phosphoribosyl)-imidazole-4-carboxamide <=> N-(5'-Phospho-D-1'-ribulosylformimino)-5-amino-1-(5''-phospho-D-ribosyl)-4-imidazolecarboxamide (R04640, EC 5.3.1.16). Catalysed by phosphoribosylformimino-5-aminoimidazole carboxamide ribotide isomerase: hisA (AMD1_0807).
5. N-(5'-Phospho-D-1'-ribulosylformimino)-5-amino-1-(5''-phospho-D-ribosyl)-4-imidazolecarboxamide <=> D-erythro-1-(Imidazol-4-yl)glycerol 3-phosphate. N-(5'-Phospho-D-1'-ribulosylformimino)-5-amino-1-(5''-phospho-D-ribosyl)-4-imidazolecarboxamide + L-Glutamine <=> D-erythro-1-(Imidazol-4-yl)glycerol 3-phosphate + 1-(5'-Phosphoribosyl)-5-amino-4-imidazolecarboxamide + L-Glutamate (R04558, EC 4.3.2.10). Catalysed by imidazole glycerol-phosphate synthase subunit HisF: hisF (AMD1_0806); imidazole glycerol-phosphate synthase subunit HisH: hisH (AMD1_0808).
6. D-erythro-1-(Imidazol-4-yl)glycerol 3-phosphate <=> 3-(Imidazol-4-yl)-2-oxopropyl phosphate. D-erythro-1-(Imidazol-4-yl)glycerol 3-phosphate <=> 3-(Imidazol-4-yl)-2-oxopropyl phosphate + H2O (R03457, EC 4.2.1.19). Catalysed by imidazoleglycerol-phosphate dehydratase: hisB (AMD1_0810).
7. 3-(Imidazol-4-yl)-2-oxopropyl phosphate <=> L-Histidinol phosphate. L-Histidinol phosphate + 2-Oxoglutarate <=> 3-(Imidazol-4-yl)-2-oxopropyl phosphate + L-Glutamate (R03243, EC 2.6.1.9). Catalysed by histidinol-phosphate aminotransferase: hisC (AMD1_1713), hisC2 (AMD1_4344), hisC (AMD1_PA0309).
8. L-Histidinol phosphate <=> L-Histidinol. L-Histidinol phosphate + H2O <=> L-Histidinol + Orthophosphate (R03013, EC 3.1.3.15). Catalysed by histidinol-phosphatase: hisN (AMD1_2010).
9. L-Histidinol <=> L-Histidinal. L-Histidinol + NAD+ <=> L-Histidinal + NADH + H+ (R03012, EC 1.1.1.23). Catalysed by histidinol dehydrogenase: hisD (AMD1_4729).
10. L-Histidinal <=> L-Histidine. L-Histidinal + H2O + NAD+ <=> L-Histidine + NADH + H+ (R01163, EC 1.1.1.23). Catalysed by histidinol dehydrogenase: hisD.

Glycolysis (Embden-Meyerhof pathway), glucose => pyruvate (module M00001, complete in this genome)
1. alpha-D-Glucose <=> alpha-D-Glucose 6-phosphate. ATP + alpha-D-Glucose <=> ADP + alpha-D-Glucose 6-phosphate (R01786, EC 2.7.1.2). Catalysed by glucokinase: glk (AMD1_0725).
2. alpha-D-Glucose 6-phosphate <=> D-Fructose 6-phosphate. Reaction R13199 (pgi), as in step 9 of module M00004.
3. D-Fructose 6-phosphate <=> D-Fructose 1,6-bisphosphate. ATP + D-Fructose 6-phosphate <=> ADP + D-Fructose 1,6-bisphosphate (R00756, EC 2.7.1.11). Catalysed by ATP-dependent phosphofructokinase / diphosphate-dependent phosphofructokinase: pfp (AMD1_1877).
4. D-Fructose 1,6-bisphosphate <=> Glycerone phosphate + D-Glyceraldehyde 3-phosphate (R01068, EC 4.1.2.13). Catalysed by fructose-bisphosphate aldolase, class I: AMD1_1516.
5. Glycerone phosphate <=> D-Glyceraldehyde 3-phosphate. D-Glyceraldehyde 3-phosphate <=> Glycerone phosphate (R01015, EC 5.3.1.1). Catalysed by triosephosphate isomerase (TIM): tpiA (AMD1_3304).
6. D-Glyceraldehyde 3-phosphate <=> 3-Phospho-D-glyceroyl phosphate. D-Glyceraldehyde 3-phosphate + Orthophosphate + NAD+ <=> 3-Phospho-D-glyceroyl phosphate + NADH + H+ (R01061, EC 1.2.1.12). Catalysed by glyceraldehyde 3-phosphate dehydrogenase (phosphorylating): epd (AMD1_1520).
7. 3-Phospho-D-glyceroyl phosphate <=> 3-Phospho-D-glycerate. ATP + 3-Phospho-D-glycerate <=> ADP + 3-Phospho-D-glyceroyl phosphate (R01512, EC 2.7.2.3). Catalysed by phosphoglycerate kinase: pgk (AMD1_1517).
8. 3-Phospho-D-glycerate <=> 2-Phospho-D-glycerate. 2-Phospho-D-glycerate <=> 3-Phospho-D-glycerate (R01518, EC 5.4.2.11). Catalysed by 2,3-bisphosphoglycerate-dependent phosphoglycerate mutase: gpmA (AMD1_0728).
9. 2-Phospho-D-glycerate <=> Phosphoenolpyruvate. 2-Phospho-D-glycerate <=> Phosphoenolpyruvate + H2O (R00658, EC 4.2.1.11). Catalysed by enolase 1/2/3: eno (AMD1_3314).
10. Phosphoenolpyruvate <=> Pyruvate. ATP + Pyruvate <=> ADP + Phosphoenolpyruvate (R00200, EC 2.7.1.40). Catalysed by pyruvate kinase: pyk (AMD1_1462).

Lysine biosynthesis, succinyl-DAP pathway, aspartate => lysine (module M00016, complete in this genome)
1. L-Aspartate <=> 4-Phospho-L-aspartate. ATP + L-Aspartate <=> ADP + 4-Phospho-L-aspartate (R00480, EC 2.7.2.4). Catalysed by aspartate kinase: AMD1_1796.
2. 4-Phospho-L-aspartate <=> L-Aspartate 4-semialdehyde. L-Aspartate 4-semialdehyde + Orthophosphate + NADP+ <=> 4-Phospho-L-aspartate + NADPH + H+ (R02291, EC 1.2.1.11). Catalysed by aspartate-semialdehyde dehydrogenase: asd (AMD1_0873).
3. L-Aspartate 4-semialdehyde <=> (2S,4S)-4-Hydroxy-2,3,4,5-tetrahydrodipicolinate. L-Aspartate 4-semialdehyde + Pyruvate <=> (2S,4S)-4-Hydroxy-2,3,4,5-tetrahydrodipicolinate + H2O (R10147, EC 4.3.3.7). Catalysed by 4-hydroxy-tetrahydrodipicolinate synthase: dapA (AMD1_0504), AMD1_2508, AMD1_4179, dapA (AMD1_4336).
4. (2S,4S)-4-Hydroxy-2,3,4,5-tetrahydrodipicolinate <=> 2,3,4,5-Tetrahydrodipicolinate. 2,3,4,5-Tetrahydrodipicolinate + NAD+ + H2O <=> (2S,4S)-4-Hydroxy-2,3,4,5-tetrahydrodipicolinate + NADH + H+ (R04198, EC 1.17.1.8). Catalysed by 4-hydroxy-tetrahydrodipicolinate reductase: dapB (AMD1_0727). Alternatively: 2,3,4,5-Tetrahydrodipicolinate + NADP+ + H2O <=> (2S,4S)-4-Hydroxy-2,3,4,5-tetrahydrodipicolinate + NADPH + H+ (R04199, EC 1.17.1.8). Catalysed by 4-hydroxy-tetrahydrodipicolinate reductase: dapB.
5. 2,3,4,5-Tetrahydrodipicolinate <=> N-Succinyl-2-L-amino-6-oxoheptanedioate. Succinyl-CoA + 2,3,4,5-Tetrahydrodipicolinate + H2O <=> CoA + N-Succinyl-2-L-amino-6-oxoheptanedioate (R04365, EC 2.3.1.117). Catalysed by 2,3,4,5-tetrahydropyridine-2,6-dicarboxylate N-succinyltransferase: dapD (AMD1_5102).
6. N-Succinyl-2-L-amino-6-oxoheptanedioate <=> N-Succinyl-LL-2,6-diaminoheptanedioate. N-Succinyl-LL-2,6-diaminoheptanedioate + 2-Oxoglutarate <=> N-Succinyl-2-L-amino-6-oxoheptanedioate + L-Glutamate (R04475, EC 2.6.1.17). Catalysed by acetylornithine/N-succinyldiaminopimelate aminotransferase: argD (AMD1_4923).
7. N-Succinyl-LL-2,6-diaminoheptanedioate <=> LL-2,6-Diaminoheptanedioate. N-Succinyl-LL-2,6-diaminoheptanedioate + H2O <=> Succinate + LL-2,6-Diaminoheptanedioate (R02734, EC 3.5.1.18). Catalysed by succinyl-diaminopimelate desuccinylase: AMD1_2529, AMD1_2954, dapE (AMD1_5104).
8. LL-2,6-Diaminoheptanedioate <=> meso-2,6-Diaminoheptanedioate (R02735, EC 5.1.1.7). Catalysed by diaminopimelate epimerase: dapF (AMD1_1042).
9. meso-2,6-Diaminoheptanedioate <=> L-Lysine. meso-2,6-Diaminoheptanedioate <=> L-Lysine + CO2 (R00451, EC 4.1.1.20). Catalysed by diaminopimelate decarboxylase: lysA (AMD1_1729).

Methionine biosynthesis, aspartate => homoserine => methionine (module M00017, complete in this genome)
1. L-Aspartate <=> 4-Phospho-L-aspartate. Reaction R00480 (AMD1_1796), as in step 1 of module M00016.
2. 4-Phospho-L-aspartate <=> L-Aspartate 4-semialdehyde. Reaction R02291 (asd), as in step 2 of module M00016.
3. L-Aspartate 4-semialdehyde <=> L-Homoserine. L-Homoserine + NAD+ <=> L-Aspartate 4-semialdehyde + NADH + H+ (R01773, EC 1.1.1.3). Catalysed by homoserine dehydrogenase: hom (AMD1_3641). Alternatively: L-Homoserine + NADP+ <=> L-Aspartate 4-semialdehyde + NADPH + H+ (R01775, EC 1.1.1.3). Catalysed by homoserine dehydrogenase: hom.
4. L-Homoserine <=> O-Succinyl-L-homoserine. Succinyl-CoA + L-Homoserine <=> CoA + O-Succinyl-L-homoserine (R01777, EC 2.3.1.46). Catalysed by homoserine O-acetyltransferase/O-succinyltransferase: metX (AMD1_1671); homoserine O-succinyltransferase/O-acetyltransferase: metAA (AMD1_1712).
5. O-Succinyl-L-homoserine <=> L-Cystathionine. O-Succinyl-L-homoserine + L-Cysteine <=> L-Cystathionine + Succinate (R03260, EC 2.5.1.48). Catalysed by cystathionine gamma-synthase: metB (AMD1_PA0138).
